Mergem of Model Exported from COBRA Toolbox translated to bigg (mergem v1.1.0) (felipeg210303/Bacillus_GEMs_Paper): Butanoate metabolism
Organism: Bacillus subtilis subsp. subtilis str. 168
7 reactions and 9 genes.
The model file names no subsystems; reactions are grouped by the subsystem or pathway that their identifiers have in BiGG, VMH, KEGG or MetaCyc, so a group may be only a fragment of its pathway.

reaction | equation | compartment | EC | gene rule | PMID
R_HBCO_nadp_m: 3-hydroxyacyl-CoA dehydrogenase (EC 1.1.1.35)|3-hydroxybutyryl-CoA dehydrogenase (EC 1.1.1.157) | (S)-3-Hydroxybutanoyl-CoA|(S)-3-Hydroxybutyryl-CoA + NADP+|NADP|Nicotinamide adenine dinucleotide phosphate|beta-Nicotinamide adenine dinucleotide phosphate|TPN|Triphosphopyridine nucleotide|Nicotinamide adenine dinucleotide phosphate -|Nicotinamideadeninedinucleotidephosphate|nadp <-> Acetoacetyl-CoA|Acetoacetyl coenzyme A|3-Acetoacetyl-CoA|acetoacetyl-CoA|acetoacetyl-coa + H+|h+ + NADPH|TPNH|Nicotinamide adenine dinucleotide phosphate - reduced|Nicotinamideadeninedinucleotidephosphate-reduced|nadph | unknown or cytosol or extracellular | 1.1.1.157, 1.1.1.35 | mmgB [BSU24160] | -
HCO3E: Carbonic anhydrase (EC 4.2.1.1) | Carbonic acid; Dihydrogen carbonate; + H+|h+ <-> CO2|Carbon dioxide|co2 + H2O|Water|HO-|OH-|h2o | unknown or cytosol or extracellular | 4.2.1.1 | ytiB [BSU30690] or yvdA [BSU34670] | -
R_SSNOh: succinate-semialdehyde:NAD+oxidoreductase | H2O|Water|HO-|OH-|h2o + NAD+|NAD|Nicotinamide adenine dinucleotide|DPN|Diphosphopyridine nucleotide|Nadide|Nicotinamideadeninedinucleotide|nad + Succinate semialdehyde|Succinic semialdehyde|4-Oxobutanoate|succinate semialdehyde -> H+|h+ + NADH|DPNH|Nicotinamide adenine dinucleotide - reduced|Nicotinamideadeninedinucleotide-reduced|nadh + Succinate|Succinic acid|Butanedionic acid|Ethylenesuccinic acid|succinate | unknown or cytosol or extracellular | 1.2.1.16, 1.2.1.24 | gabD [BSU03910] | -
PBUTT: Phosphate butyryltransferase (EC 2.3.1.19) | Butanoyl-CoA|Butyryl-CoA|butanoyl-coa + H+|h+ + Orthophosphate|Phosphate|Phosphoric acid|Orthophosphoric acid|phosphate|pi <-> Butanoylphosphate|Butanoyl phosphate + CoA|Coenzyme A|CoA-SH|CoenzymeA|coA|coenzyme a | unknown or cytosol or extracellular | 2.3.1.19 | ptb [BSU24090] | -
R_BTDD_RR: 2,3-butanediol dehydrogenase, R-alcohol forming, (R)- and (S)-acetoin-specific (EC 1.1.1.4) | NAD+|NAD|Nicotinamide adenine dinucleotide|DPN|Diphosphopyridine nucleotide|Nadide|Nicotinamideadeninedinucleotide|nad + (R,R)-Butane-2,3-diol|(R,R)-2,3-Butanediol|(R,R)-2,3-Butylene glycol|(R,R)-butane-2,3-diol|BDOH <-> Acetoin|2-Acetoin|3-Hydroxybutan-2-one|3-Hydroxy-2-butanone|Dimethylketol|acetoin|2-acetoin|ACTN|(R)-Acetoin|(R)-2-Acetoin|(R)-3-Hydroxy-2-butanone|(R)-Dimethylketol|(R)-3-Hydroxybutan-2-one + H+|h+ + NADH|DPNH|Nicotinamide adenine dinucleotide - reduced|Nicotinamideadeninedinucleotide-reduced|nadh | unknown or cytosol or extracellular | 1.1.1.4 | bdhA [BSU06240] | -
R_ARSR: R02949 | Acetoin|2-Acetoin|3-Hydroxybutan-2-one|3-Hydroxy-2-butanone|Dimethylketol|acetoin|2-acetoin|ACTN|(R)-Acetoin|(R)-2-Acetoin|(R)-3-Hydroxy-2-butanone|(R)-Dimethylketol|(R)-3-Hydroxybutan-2-one <-> (S)-acetoin | unknown or cytosol or extracellular | - | - | -
APLh: Acetolactate synthase small subunit (EC 2.2.1.6);Acetolactate synthase large subunit (EC 2.2.1.6)(BSU28310);Acetolactate synthase, catabolic (EC 2.2.1.6)(BSU36010) | 2-Acetolactate|(S)-2-Acetolactate|(S)-2-Hydroxy-2-methyl-3-oxobutanoate|S-2-Acetolactate|2-acetolactate|ALCTT|2-aceto-lactate + Thiamin diphosphate|Thiamine diphosphate|Thiamin pyrophosphate|TPP|ThPP|Thiaminediphosphate <-> 2-(alpha-Hydroxyethyl)thiamine diphosphate|2-Hydroxyethyl-ThPP + Pyruvate|Pyruvic acid|2-Oxopropanoate|2-Oxopropanoic acid|Pyroracemic acid|pyruvate | unknown or cytosol or extracellular | 2.2.1.6 | (ilvH [BSU28300] and ilvB [BSU28310]) or alsS [BSU36010] | -